Histidine metabolism in an organism or community that the file does not name
Subsystem of HOT1A3_4OrMore_gapfill_model_SEED_model (wosnat/HOT1A3-model), a genome-scale metabolic model of an organism or community that the file does not name. It holds 14 reactions and 12 genes.
The model file names no subsystems; reactions are grouped by the subsystem or pathway that their identifiers have in BiGG, VMH, KEGG or MetaCyc, so a group may be only a fragment of its pathway.

reaction | equation | compartment | EC | gene rule | PMID
rxn02320_c0: 5-Amino-2-oxopentanoate:2-oxoglutarate aminotransferase | 2-Oxoglutarate + L-histidinol-phosphate <-> L-Glutamate + imidazole acetol-phosphate | cytosol_0 | 2.6.1.9 | ACZ81_RS12715 | -
rxn01639_c0: N-Formimino-L-glutamate formiminohydrolase | L-Glutamate + Formamide -> H2O + N-Formimino-L-glutamate | cytosol_0 | 3.5.3.8 | ACZ81_RS04155 | -
rxn00789_c0: 1 5 phospho D ribosyl ATP diphosphate phospho alpha D ribosyl transferase | ATP + PRPP -> PPi + H+ + Phosphoribosyl-ATP | cytosol_0 | 2.4.2.17 | ACZ81_RS12705 | -
rxn02834_c0: Phosphoribosyl-ATP pyrophosphohydrolase | H2O + Phosphoribosyl-ATP -> PPi + 2 H+ + Phosphoribosyl-AMP | cytosol_0 | 3.6.1.31 | ACZ81_RS12740 | -
rxn02835_c0: 1-(5-phospho-D-ribosyl)-AMP 1,6-hydrolase | H2O + Phosphoribosyl-AMP <-> phosphoribosylformiminoaicar-phosphate | cytosol_0 | 3.5.4.19 | ACZ81_RS12740 | -
rxn03175_c0: N 5 Phospho D ribosylformimino 5 amino 1 5 phospho D ribosyl 4 imidazolecarboxamide ketol isomerase | H+ + phosphoribosylformiminoaicar-phosphate <-> phosphoribulosylformimino-AICAR-phosphate | cytosol_0 | 5.3.1.16 | ACZ81_RS12730 | -
rxn03135_c0: Imidazole-glycerol-3-phosphate synthase | L-Glutamine + phosphoribulosylformimino-AICAR-phosphate -> L-Glutamate + 2 H+ + D-erythro-imidazol-glycerol-phosphate + AICAR | cytosol_0 | 2.4.2.-, 4.1.3.-, 4.3.2.10 | ACZ81_RS12735 or ACZ81_RS12725 | -
rxn02473_c0: D-erythro-1-(Imidazol-4-yl)glycerol 3-phosphate hydro-lyase | D-erythro-imidazol-glycerol-phosphate -> H2O + imidazole acetol-phosphate | cytosol_0 | 4.2.1.19 | ACZ81_RS12720 | -
rxn02160_c0: L-Histidinol-phosphate phosphohydrolase | H2O + L-histidinol-phosphate -> Phosphate + L-Histidinol | cytosol_0 | 3.1.3.15 | ACZ81_RS12720 | -
rxn02159_c0: L-Histidinol:NAD+ oxidoreductase | NAD + L-Histidinol <-> NADH + H+ + L-Histidinal | cytosol_0 | 1.1.1.23 | ACZ81_RS12710 | -
rxn00863_c0: L-Histidinal:NAD+ oxidoreductase | H2O + NAD + L-Histidinal -> NADH + 2 H+ + L-Histidine | cytosol_0 | 1.1.1.23 | ACZ81_RS12710 | -
rxn00867_c0: L histidine ammonia lyase urocanate forming | L-Histidine -> NH3 + Urocanate | cytosol_0 | 4.3.1.3 | ACZ81_RS04175 | -
rxn02085_c0: 4,5-Dihydro-4-oxo-5-imidazolepropanoate hydro-lyase | H+ + 4-Imidazolone-5-propanoate <-> H2O + Urocanate | cytosol_0 | 4.2.1.49 | ACZ81_RS04170 | -
rxn01642_c0: 4-imidazolone-5-propanoate amidohydrolase | H2O + H+ + 4-Imidazolone-5-propanoate -> N-Formimino-L-glutamate | cytosol_0 | 3.5.2.7 | ACZ81_RS04160 | -